One subsystem of Path2Models BMID000000140770, a genome-scale metabolic model of Bartonella grahamii (strain as4aup): 25 reactions and 23 genes.
The model assigns no subsystems; reactions are grouped by the KEGG pathway of their KEGG reaction, so a group may be only a fragment of its pathway. Arrows are two-way because the pipeline did not curate directions.

- 2-oxoglutarate + L-tyrosine zwitterion <-> 3-(4-hydroxyphenyl)pyruvate + L-glutamate in the intracellular. L-tyrosine:2-oxoglutarate aminotransferase (EC 2.6.1.1, 2.6.1.5, 2.6.1.57, 2.6.1.9), encoded by Bgr_05590. KEGG R00734.
- prephenate + NAD(+) <-> NADH(2-) + CO(2) + 3-(4-hydroxyphenyl)pyruvate in the intracellular. Prephenate:NAD+ oxidoreductase(decarboxylating) (EC 1.3.1.12, 1.3.1.43, 1.3.1.52), encoded by Bgr_19820. KEGG R01728.
- CO(2) + 3-(4-hydroxyphenyl)pyruvate + NADPH <-> NADP(+) + prephenate in the intracellular. Prephenate:NADP+ oxidoreductase(decarboxylating) (EC 1.3.1.13, 1.3.1.43), encoded by Bgr_19820. KEGG R01730.
- H(+) + NADPH + 3-Dehydroshikimate <-> NADP(+) + shikimate in the intracellular. Shikimate:NADP+ 3-oxidoreductase (EC 1.1.1.25, 1.1.1.282), encoded by Bgr_00030 or MetaCyc_GJI6_3_MONOMER. KEGG R02413.
- CO(2) + NADPH + L-tyrosine zwitterion <-> NADP(+) + L-arogenate(1-) in the intracellular. L-arogenate:NADP+ oxidoreductase (EC 1.3.1.43, 1.3.1.78, 1.3.1.79), encoded by Bgr_19820. KEGG R00733.
- H(+) + L-arogenate(1-) <-> CO(2) + H2O + L-phenylalanine in the intracellular. L-arogenate hydro-lyase (decarboxylating; L-phenylalanine-forming) (EC 4.2.1.51, 4.2.1.91), encoded by Bgr_02440. KEGG R00691.
- H(+) + prephenate <-> CO(2) + H2O + keto-phenylpyruvate in the intracellular. prephenate hydro-lyase (decarboxylating; phenylpyruvate-forming) (EC 1.3.1.12, 4.2.1.51, 4.2.1.91), encoded by Bgr_02440 or MetaCyc_GJI6_244_MONOMER. KEGG R01373.
- NADH(2-) + CO(2) + L-tyrosine zwitterion <-> L-arogenate(1-) + NAD(+) in the intracellular. L-arogenate:NAD+ oxidoreductase (EC 1.3.1.43, 1.3.1.79), encoded by Bgr_19820 or MetaCyc_GJI6_1974_MONOMER. KEGG R00732.
- 2-oxoglutarate + L-arogenate(1-) <-> prephenate + L-glutamate in the intracellular. L-arogenate:2-oxoglutarate aminotransferase (EC 2.6.1.79), encoded by MetaCyc_GJI6_558_MONOMER. KEGG R07276.
- 2-oxoglutarate + L-phenylalanine <-> keto-phenylpyruvate + L-glutamate in the intracellular. L-Phenylalanine:2-oxoglutarate aminotransferase (EC 2.6.1.1, 2.6.1.24, 2.6.1.42, 2.6.1.5, 2.6.1.57, 2.6.1.58, 2.6.1.60, 2.6.1.7, 2.6.1.9), encoded by Bgr_05590 or MetaCyc_GJI6_558_MONOMER. KEGG R00694.
- H(+) + anthranilate + pyruvate + L-glutamate <-> chorismate(2-) + L-glutamine zwitterion in the intracellular. Chorismate pyruvate-lyase (amino-accepting) (EC 4.1.3.27), encoded by MetaCyc_GJI6_1425_MONOMER. KEGG R00986.
- chorismate(2-) + phosphate <-> 5-O-(1-carboxylatovinyl)-3-phosphonatoshikimate in the intracellular. 5-O-(1-Carboxyvinyl)-3-phosphoshikimate phosphate-lyase (chorismate-forming) (EC 4.2.3.5), encoded by Bgr_04640 or MetaCyc_GJI6_464_MONOMER. KEGG R01714.
- 3-phosphoshikimate + phosphoenolpyruvate <-> 5-O-(1-carboxylatovinyl)-3-phosphonatoshikimate + phosphate in the intracellular. Phosphoenolpyruvate:3-phosphoshikimate 5-O-(1-carboxyvinyl)-transferase (EC 2.5.1.19), encoded by Bgr_00780 or MetaCyc_GJI6_78_MONOMER. KEGG R03460.
- chorismate(2-) <-> prephenate in the intracellular. Chorismate pyruvatemutase (EC 5.4.99.5), encoded by Bgr_19630 or MetaCyc_GJI6_1955_MONOMER. KEGG R01715.
- H2O + NAD(+) + L-phenylalanine <-> H(+) + NADH(2-) + NH4(+) + keto-phenylpyruvate in the intracellular. L-phenylalanine:NAD+ oxidoreductase (deaminating) (EC 1.4.1.20, 1.4.1.9), encoded by Bgr_05590. KEGG R00688.
- H(+) + NADH(2-) + 3-Dehydroshikimate <-> shikimate + NAD(+) in the intracellular. shikimate:NAD+ 3-oxidoreductase (EC 1.1.1.-, 1.1.1.25, 1.1.1.282), encoded by Bgr_00030. KEGG R06847.
- H(+) + 3-phosphoshikimate + ADP <-> ATP + shikimate in the intracellular. ATP:shikimate 3-phosphotransferase (EC 2.7.1.71), encoded by Bgr_19970 or MetaCyc_GJI6_1989_MONOMER. KEGG R02412.
- 3-Dehydroshikimate + pyrroloquinoline quinol(3-) <-> pyrroloquinoline quinone + shikimate in the intracellular. Shikimate:pyrroloquinoline-quinone 3-oxidoreductase (EC 1.1.5.8, 1.1.99.25), encoded by Bgr_00030. KEGG R02415.
- H2O + dioxygen + L-phenylalanine <-> NH4(+) + keto-phenylpyruvate + hydrogen peroxide in the intracellular. L-Phenylalanine:oxygen oxidoreductase (deaminating) (EC 1.4.3.2), encoded by Bgr_05590. KEGG R00689.
- H(+) + H2O + dioxygen + L-tyrosine zwitterion <-> H(+) + NH4(+) + 3-(4-hydroxyphenyl)pyruvate + hydrogen peroxide in the intracellular. L-Tyrosine:oxygen oxidoreductase (deaminating) (EC 1.4.3.2), encoded by Bgr_05590. KEGG R00729.
- pyruvate + L-tyrosine zwitterion <-> 3-(4-hydroxyphenyl)pyruvate + L-alanine zwitterion in the intracellular. L-tyrosine:pyruvate aminotransferase (EC 2.6.1.58), encoded by Bgr_05590. KEGG R09254.
- pyruvate + L-phenylalanine <-> keto-phenylpyruvate + L-alanine zwitterion in the intracellular. L-phenylalanine:pyruvate aminotransferase (EC 2.6.1.58), encoded by Bgr_05590. KEGG R00692.
- H2O + D-erythrose 4-phosphate(2-) + phosphoenolpyruvate <-> 7-phospho-2-dehydro-3-deoxy-D-arabino-heptonate + phosphate in the intracellular. Phosphoenolpyruvate:D-erythrose-4-phosphate C-(1-carboxyvinyl)transferase (phosphate hydrolysing, 2-carboxy-2-oxoethyl-forming) (EC 2.5.1.54, 4.1.2.15), encoded by Bgr_07290 or MetaCyc_GJI6_727_MONOMER. KEGG R01826.
- (-)-3-dehydroquinate + phosphate <-> 7-phospho-2-dehydro-3-deoxy-D-arabino-heptonate in the intracellular. 2-Dehydro-3-deoxy-D-arabino-heptonate 7-phosphate phosphate-lyase (cyclyzing) (EC 4.2.3.4, 4.6.1.3), encoded by Bgr_19980 or MetaCyc_GJI6_1990_MONOMER. KEGG R03083.
- H2O + 3-Dehydroshikimate <-> (-)-3-dehydroquinate in the intracellular. 3-Dehydroquinate hydro-lyase (EC 4.2.1.10), encoded by Bgr_01190 or MetaCyc_GJI6_119_MONOMER. KEGG R03084.

Genes: Bgr_05590, Bgr_07290, MetaCyc_GJI6_727_MONOMER, Bgr_04640, MetaCyc_GJI6_464_MONOMER, Bgr_19630, MetaCyc_GJI6_1955_MONOMER, Bgr_02440, MetaCyc_GJI6_244_MONOMER, Bgr_19820, MetaCyc_GJI6_1974_MONOMER, Bgr_00780, MetaCyc_GJI6_78_MONOMER, Bgr_19970, MetaCyc_GJI6_1989_MONOMER, Bgr_00030, MetaCyc_GJI6_3_MONOMER, Bgr_01190, MetaCyc_GJI6_119_MONOMER, Bgr_19980, MetaCyc_GJI6_1990_MONOMER, MetaCyc_GJI6_558_MONOMER, MetaCyc_GJI6_1425_MONOMER

Subsystem: Phenylalanine, tyrosine and tryptophan biosynthesis